One subsystem of Results_151006_Anaerobic_0.25_iMM904_NADcorrected_1127_FTHFLm_g_m_n_c (tlawrence3/Tasmanian-Devil), a genome-scale metabolic model of Saccharomyces cerevisiae S288C: 14 reactions and 22 genes.
The model file names no subsystems; reactions are grouped by the subsystem or pathway that their identifiers have in BiGG, VMH, KEGG or MetaCyc, so a group may be only a fragment of its pathway.

reaction | equation | compartment | EC | gene rule | PMID
Aconitate hydratase | Citrate <-> Isocitrate | cytosol | 4.2.1.3 | ACO1 | -
Fumarase | Fumarate <-> L_Malate | cytosol | 4.2.1.2 | FUM1 | -
Malate dehydrogenase | L_Malate <-> Oxaloacetate | cytosol | 1.1.1.299, 1.1.1.37 | MDH2 | -
Succinate dehydrogenase | Succinate <-> Fumarate | mitochondrion | 1.3.5.1 | (SDH3 and SDH1 and SDH2 and SHH4) or (SDH4 and SDH1 and SDH2 and SHH3) or (SDH4 and SDH9 and SDH3 and SDH2) or (SDH4 and SDH3 and SDH1 and SDH2) | -
Fumarase  mitochondrial | Fumarate <-> L_Malate | mitochondrion | 4.2.1.2 | FUM1 | -
Malate dehydrogenase  mitochondrial | L_Malate <-> Oxaloacetate | mitochondrion | 1.1.1.299, 1.1.1.37 | MDH1 | -
Citrate synthase | Acetyl_CoA + Oxaloacetate -> Citrate + Coenzyme_A | mitochondrion | 2.3.3.1, 2.3.3.16, 2.3.3.3 | CIT1 or CIT3 | -
Aconitate hydratase | Citrate <-> Isocitrate | mitochondrion | 4.2.1.3 | ACO1 or ACO2 | -
Isocitrate dehydrogenase  NAD | Isocitrate -> 2_Oxoglutarate + CO2 | mitochondrion | 1.1.1.286, 1.1.1.41 | IDH1 and IDH2 | -
Oxoglutarate dehydrogenase  lipoamide | 2_Oxoglutarate + Lipoamide <-> CO2 + S_Succinyldihydrolipoamide | mitochondrion | 1.2.4.2 | KGD1 and KGD2 and LPD1 | -
Oxoglutarate dehydrogenase  dihydrolipoamide S succinyltransferase | Coenzyme_A + S_Succinyldihydrolipoamide -> Dihydrolipoamide + Succinyl_CoA | mitochondrion | 2.3.1.61 | KGD1 and KGD2 and LPD1 | -
Succinate  CoA ligase  ADP forming | Coenzyme_A + Succinate <-> Succinyl_CoA | mitochondrion | 6.2.1.5 | LSC2 and LSC1 | -
Isocitrate dehydrogenase  NADP | Isocitrate -> 2_Oxoglutarate + CO2 | mitochondrion | 1.1.1.42 | IDP1 | -
Succinate dehydrogenase  ubiquinone 6   mitochondrial | Ubiquinone_6 + Succinate <-> Fumarate + Ubiquinol_6 | mitochondrion | 1.3.5.1 | (SDH4 and SDH3 and SDH1 and SDH2) or (SDH3 and SDH1 and SDH2 and SHH4) or (SDH4 and SDH1 and SDH2 and SHH3) or (SDH4 and SDH9 and SDH3 and SDH2) | -

Subsystem: Citric Acid Cycle